A KEGG organism pathway
Organism: Dyadobacter fanqingshengii (Prokaryotes > Bacteria > Bacteroidota > Dyadobacter) (part 6 of 7)
The steps and any description are KEGG's general ones. This genome's genes are matched to them by orthology.

## Further reactions
- Folinic acid <=> 5,10-Methenyltetrahydrofolate. ATP + Folinic acid + H+ <=> ADP + Orthophosphate + 5,10-Methenyltetrahydrofolate (R02301, EC 6.3.3.2). Catalysed by 5-formyltetrahydrofolate cyclo-ligase: NFI81_19995.
- Tetrahydrofolate <=> 10-Formyltetrahydrofolate. L-Methionyl-tRNA + 10-Formyltetrahydrofolate <=> Tetrahydrofolate + N-Formylmethionyl-tRNA (R03940, EC 2.1.2.9). Catalysed by methionyl-tRNA formyltransferase: fmt (NFI81_14290).
- Tetrahydrofolate <=> 5,10-Methenyltetrahydrofolate. 5'-Phosphoribosylglycinamide + 5,10-Methenyltetrahydrofolate + H2O <=> 5'-Phosphoribosyl-N-formylglycinamide + Tetrahydrofolate (R04326, EC 2.1.2.2). Catalysed by phosphoribosylglycinamide formyltransferase 1: purN.
- Folate <=> Tetrahydrofolate. Tetrahydrofolate + 2 NADP+ <=> Folate + 2 NADPH + 2 H+ (R00940, EC 1.5.1.3). Catalysed by dihydrofolate reductase: NFI81_14295, NFI81_17010.
- Dihydrofolate <=> Folate. Dihydrofolate + NADP+ <=> Folate + NADPH + H+ (R02236, EC 1.5.1.3). Catalysed by dihydrofolate reductase: NFI81_14295, NFI81_17010.
- L-Methionine <=> Methanethiol. O-Acetyl-L-homoserine + Methanethiol <=> L-Methionine + Acetate (R00651, EC 2.5.1.49). Catalysed by O-acetylhomoserine (thiol)-lyase: NFI81_05580.
- Thiosulfate <=> Sulfite. Thiosulfate + Cyanide ion <=> Sulfite + Thiocyanate (R01931, EC 2.8.1.1). Catalysed by thiosulfate/3-mercaptopyruvate sulfurtransferase: NFI81_07465.
- AMP <=> Adenine. AMP + H2O <=> Adenine + D-Ribose 5-phosphate (R00182, EC 3.2.2.4). Catalysed by AMP nucleosidase: NFI81_09390.
- Adenosine <=> Adenine. Adenosine + Orthophosphate <=> Adenine + alpha-D-Ribose 1-phosphate (R01561, EC 2.4.2.1). Catalysed by purine-nucleoside/S-methyl-5'-thioadenosine phosphorylase / adenosine deaminase: pgeF.
- ATP <=> 3',5'-Cyclic AMP. ATP <=> 3',5'-Cyclic AMP + Diphosphate (R00089, EC 4.6.1.1). Catalysed by adenylate cyclase: NFI81_03010.
- dATP <=> dADP. dATP + Pyruvate <=> dADP + Phosphoenolpyruvate (R01138, EC 2.7.1.40). Catalysed by pyruvate kinase: pyk.
- dADP <=> dAMP. ATP + dAMP <=> ADP + dADP (R01547, EC 2.7.4.3). Catalysed by adenylate kinase: NFI81_18010.
- dAMP <=> Deoxyadenosine. dAMP + H2O <=> Deoxyadenosine + Orthophosphate (R02088, EC 3.1.3.5). Catalysed by 5'-nucleotidase: NFI81_06055; 5'/3'-nucleotidase: surE.
- dAMP <=> Deoxyadenosine. ATP + Deoxyadenosine <=> ADP + dAMP (R02089, EC 2.7.1.76). Catalysed by deoxyadenosine/deoxycytidine kinase: NFI81_06925.
- L-Methionine <=> L-Methionine S-oxide. L-Methionine + Thioredoxin disulfide + H2O <=> L-Methionine S-oxide + Thioredoxin (R02025, EC 1.8.4.14). Catalysed by L-methionine (R)-S-oxide reductase: NFI81_20260.
- Cob(I)yrinate a,c diamide <=> Adenosyl cobyrinate a,c diamide. Cob(I)yrinate a,c diamide + ATP <=> Adenosyl cobyrinate a,c diamide + Triphosphate (R05220, EC 2.5.1.17). Catalysed by cob(I)alamin adenosyltransferase: NFI81_22180.
- Hypoxanthine <=> Adenine. Adenine + H2O <=> Hypoxanthine + Ammonia (R01244, EC 3.5.4.2). Catalysed by adenine deaminase: ade (NFI81_25900).
- IMP <=> Hypoxanthine. IMP + Diphosphate <=> Hypoxanthine + 5-Phospho-alpha-D-ribose 1-diphosphate (R01132, EC 2.4.2.8). Catalysed by hypoxanthine phosphoribosyltransferase: hpt.
- Dimethylallyl diphosphate <=> tRNA containing 6-isopentenyladenosine. Dimethylallyl diphosphate + tRNA adenine <=> Diphosphate + tRNA containing 6-isopentenyladenosine (R01122, EC 2.5.1.75). Catalysed by tRNA dimethylallyltransferase: miaA (NFI81_06555), miaA (NFI81_23920).
- 3-Methyl-2-oxobutanoic acid <=> L-Valine. L-Valine + Pyruvate <=> 3-Methyl-2-oxobutanoic acid + L-Alanine (R01215, EC 2.6.1.66). Catalysed by alanine-synthesizing transaminase: NFI81_24880.
- alpha-D-Glucose <=> D-Fructose (R00878, EC 5.3.1.5). Catalysed by xylose isomerase: xylA (NFI81_14770).
- D-Fructose <=> D-Fructose 6-phosphate. ATP + D-Fructose <=> ADP + D-Fructose 6-phosphate (R00760, EC 2.7.1.4). Catalysed by fructokinase: NFI81_02995, NFI81_10740.
- D-Fructose 1-phosphate <=> Glycerone phosphate. D-Fructose 1-phosphate <=> Glycerone phosphate + D-Glyceraldehyde (R02568, EC 4.1.2.13). Catalysed by fructose-bisphosphate aldolase, class II: NFI81_10825, fbaA.
- alpha-D-Glucose <=> beta-D-Glucose (R01602, EC 5.1.3.3). Catalysed by aldose 1-epimerase: NFI81_13205, NFI81_24395.
- beta-D-Glucose <=> beta-D-Glucose 6-phosphate. ATP + beta-D-Glucose <=> ADP + beta-D-Glucose 6-phosphate (R01600, EC 2.7.1.2). Catalysed by glucokinase: NFI81_03335, NFI81_18870.
- CTP <=> CMP. CTP + H2O <=> CMP + Diphosphate (R00515, EC 3.6.1.-). Catalysed by nucleoside triphosphate pyrophosphatase: NFI81_09410.
- CMP <=> Cytidine. CMP + H2O <=> Cytidine + Orthophosphate (R00511, EC 3.1.3.5). Catalysed by 5'-nucleotidase: NFI81_06055; 5'/3'-nucleotidase: surE.
- Uridine <=> Uracil. Uridine + H2O <=> Uracil + D-Ribose (R01080, EC 3.2.2.3, 3.2.2.8). Catalysed by pyrimidine-specific ribonucleoside hydrolase: NFI81_02520.
- Cytidine <=> Cytosine. Cytidine + H2O <=> Cytosine + D-Ribose (R02137, EC 3.2.2.8). Catalysed by pyrimidine-specific ribonucleoside hydrolase: NFI81_02520.
- CMP <=> Cytidine. ATP + Cytidine <=> ADP + CMP (R00513, EC 2.7.1.48). Catalysed by uridine kinase: NFI81_15615.
- CMP <=> Cytidine. UTP + Cytidine <=> UDP + CMP (R00516). Catalysed by uridine kinase: NFI81_15615.
- CMP <=> Cytidine. GTP + Cytidine <=> GDP + CMP (R00517, EC 2.7.1.48). Catalysed by uridine kinase: NFI81_15615.
- CMP <=> Cytidine. dATP + Cytidine <=> dADP + CMP (R01548). Catalysed by uridine kinase: NFI81_15615.
- CMP <=> Cytidine. dGTP + Cytidine <=> dGDP + CMP (R02091). Catalysed by uridine kinase: NFI81_15615.
- CMP <=> Cytidine. dCTP + Cytidine <=> dCDP + CMP (R02371). Catalysed by uridine kinase: NFI81_15615.
- CMP <=> Cytidine. dUTP + Cytidine <=> dUDP + CMP (R02372). Catalysed by uridine kinase: NFI81_15615.
- CDP <=> CMP. ATP + CMP <=> ADP + CDP (R00512, EC 2.7.4.25). Catalysed by CMP/dCMP kinase: cmk (NFI81_25960).
- dUMP <=> dCMP. dCMP + H2O <=> dUMP + Ammonia (R01663, EC 3.5.4.12). Catalysed by dCMP deaminase: NFI81_05705.
- D-Lysine <=> 6-Amino-2-oxohexanoate. D-Lysine + 2-Oxo acid <=> 6-Amino-2-oxohexanoate + D-Amino acid (R02851, EC 2.6.1.21). Catalysed by D-alanine transaminase: NFI81_20605.
- L-Serine <=> Dehydroalanine. L-Serine <=> Dehydroalanine + H2O (R00590, EC 4.3.1.17). Catalysed by L-serine dehydratase: NFI81_26010.
- L-Serine <=> 5,10-Methylenetetrahydromethanopterin. L-Serine + 5,6,7,8-Tetrahydromethanopterin <=> 5,10-Methylenetetrahydromethanopterin + Glycine + H2O (R09099, EC 2.1.2.1). Catalysed by glycine hydroxymethyltransferase: NFI81_19590.
- Chitin <=> N-Acetyl-D-glucosamine. Chitin + H2O <=> N-Acetyl-D-glucosamine + Chitin (R01206, EC 3.2.1.14). Catalysed by chitinase: NFI81_01860, NFI81_23150.
- N-Acetyl-D-glucosamine <=> N-Acetyl-D-mannosamine (R01207, EC 5.1.3.8). Catalysed by N-acylglucosamine 2-epimerase: NFI81_11730.
- Chitin <=> Chitobiose. Chitin + H2O <=> Chitobiose + Chitin (R02334, EC 3.2.1.14). Catalysed by chitinase: NFI81_01860, NFI81_23150.
- Chitobiose <=> N-Acetyl-D-glucosamine. Chitobiose + H2O <=> 2 N-Acetyl-D-glucosamine (R00022, EC 3.2.1.52). Catalysed by hexosaminidase: NFI81_03680, NFI81_16680.
- Uroporphyrinogen I <=> Coproporphyrinogen I. Uroporphyrinogen I <=> Coproporphyrinogen I + 4 CO2 (R04972, EC 4.1.1.37). Catalysed by uroporphyrinogen decarboxylase: hemE.
- Protoporphyrin <=> Magnesium protoporphyrin. ATP + Protoporphyrin + Magnesium cation + H2O <=> ADP + Orthophosphate + Magnesium protoporphyrin + 2 H+ (R03877, EC 6.6.1.1). Catalysed by magnesium chelatase subunit D: NFI81_08280; magnesium chelatase subunit I: NFI81_00030.
- Heme <=> Heme O. Heme + H2O + trans,trans-Farnesyl diphosphate <=> Heme O + Diphosphate (R07411, EC 2.5.1.141). Catalysed by heme o synthase: cyoE (NFI81_21125).
- Heme O <=> Heme A. Heme O + H2O + 2 Acceptor <=> Heme A + 2 Reduced acceptor (R07412, EC 1.17.99.9). Catalysed by heme a synthase: NFI81_21120.
- Hydroxyproline <=> L-1-Pyrroline-3-hydroxy-5-carboxylate. Hydroxyproline + NAD+ <=> L-1-Pyrroline-3-hydroxy-5-carboxylate + NADH + H+ (R03291, EC 1.5.1.2). Catalysed by pyrroline-5-carboxylate reductase: proC.
- Hydroxyproline <=> L-1-Pyrroline-3-hydroxy-5-carboxylate. Hydroxyproline + NADP+ <=> L-1-Pyrroline-3-hydroxy-5-carboxylate + NADPH + H+ (R03293, EC 1.5.1.2). Catalysed by pyrroline-5-carboxylate reductase: proC.
- alpha-D-Ribose 1-phosphate <=> D-Ribose 5-phosphate (R01057, EC 5.4.2.2). Catalysed by phosphoglucomutase: NFI81_13685.
- UMP <=> UTP. UTP + H2O <=> UMP + Diphosphate (R00662, EC 3.6.1.-). Catalysed by nucleoside triphosphate pyrophosphatase: NFI81_09410.
- UMP <=> Uridine. UMP + H2O <=> Uridine + Orthophosphate (R00963, EC 3.1.3.5). Catalysed by 5'-nucleotidase: NFI81_06055; 5'/3'-nucleotidase: surE.
- UMP <=> Uracil. UMP + Diphosphate <=> Uracil + 5-Phospho-alpha-D-ribose 1-diphosphate (R00966, EC 2.4.2.9). Catalysed by uracil phosphoribosyltransferase: upp (NFI81_19215); pyrimidine operon attenuation protein / uracil phosphoribosyltransferase: NFI81_14990, pyrR (NFI81_25110).
- UMP <=> Uridine. UTP + Uridine <=> UDP + UMP (R00967). Catalysed by uridine kinase: NFI81_15615.
- UMP <=> Uridine. GTP + Uridine <=> GDP + UMP (R00968, EC 2.7.1.48). Catalysed by uridine kinase: NFI81_15615.
- UMP <=> Uridine. ITP + Uridine <=> IDP + UMP (R00970). Catalysed by uridine kinase: NFI81_15615.
- UMP <=> Uridine. dGTP + Uridine <=> dGDP + UMP (R01880). Catalysed by uridine kinase: NFI81_15615.
- UMP <=> Uridine. dTTP + Uridine <=> dTDP + UMP (R02097). Catalysed by uridine kinase: NFI81_15615.
- UMP <=> Uridine. dCTP + Uridine <=> dCDP + UMP (R02327). Catalysed by uridine kinase: NFI81_15615.
- UMP <=> Uridine. dUTP + Uridine <=> dUDP + UMP (R02332). Catalysed by uridine kinase: NFI81_15615.
- Thiamin diphosphate <=> Thiamin monophosphate. Thiamin diphosphate + H2O <=> Thiamin monophosphate + Orthophosphate (R00615, EC 3.6.1.-). Catalysed by ribosome biogenesis GTPase / thiamine phosphate phosphatase: rsgA.
- Thiamin diphosphate <=> Thiamin triphosphate. Thiamin diphosphate + ADP <=> Thiamin triphosphate + AMP (R11319, EC 2.7.4.3). Catalysed by adenylate kinase: NFI81_18010.
- 1-Phosphatidyl-D-myo-inositol <=> Inositol 1-phosphate. 1-Phosphatidyl-D-myo-inositol + H2O <=> Inositol 1-phosphate + 1,2-Diacyl-sn-glycerol (R03332, EC 3.1.4.3). Catalysed by phospholipase C: NFI81_03920, NFI81_07595, NFI81_21945.
- Inositol 1-phosphate <=> myo-Inositol. Inositol 1-phosphate + H2O <=> myo-Inositol + Orthophosphate (R01185, EC 3.1.3.25). Catalysed by myo-inositol-1(or 4)-monophosphatase: NFI81_13410.
- myo-Inositol <=> 2,4,6/3,5-Pentahydroxycyclohexanone. myo-Inositol + NAD+ <=> 2,4,6/3,5-Pentahydroxycyclohexanone + NADH + H+ (R01183, EC 1.1.1.18). Catalysed by myo-inositol 2-dehydrogenase / D-chiro-inositol 1-dehydrogenase: iolG (NFI81_10815), NFI81_18125.
- 2,4,6/3,5-Pentahydroxycyclohexanone <=> 3D-3,5/4-Trihydroxycyclohexane-1,2-dione. 2,4,6/3,5-Pentahydroxycyclohexanone <=> 3D-3,5/4-Trihydroxycyclohexane-1,2-dione + H2O (R02782, EC 4.2.1.44). Catalysed by inosose dehydratase: iolE (NFI81_10835).
- 3D-3,5/4-Trihydroxycyclohexane-1,2-dione <=> 5-Deoxy-D-glucuronate. 3D-3,5/4-Trihydroxycyclohexane-1,2-dione + H2O <=> 5-Deoxy-D-glucuronate (R08603, EC 3.7.1.22). Catalysed by 3D-(3,5/4)-trihydroxycyclohexane-1,2-dione acylhydrolase (decyclizing): iolD (NFI81_10830).
- 5-Deoxy-D-glucuronate <=> 2-Deoxy-5-keto-D-gluconic acid (R08503, EC 5.3.1.30). Catalysed by 5-deoxy-glucuronate isomerase: iolB (NFI81_10800).
- Triacylated phosphatidyl-myo-inositol monomannoside <=> Triacylated phosphatidyl-myo-inositol dimannoside. GDP-D-mannose + Triacylated phosphatidyl-myo-inositol monomannoside <=> GDP + Triacylated phosphatidyl-myo-inositol dimannoside (R12041, EC 2.4.1.346). Catalysed by phosphatidyl-myo-inositol dimannoside synthase: NFI81_03155.
- Phosphatidyl-myo-inositol monomannoside <=> Phosphatidyl-myo-inositol dimannoside. GDP-D-mannose + Phosphatidyl-myo-inositol monomannoside <=> GDP + Phosphatidyl-myo-inositol dimannoside (R12040, EC 2.4.1.346). Catalysed by phosphatidyl-myo-inositol dimannoside synthase: NFI81_03155.
- Menaquinone <=> Menaquinol. Menaquinone + H+ + NADH <=> Menaquinol + NAD+ (R02964, EC 1.6.5.2). Catalysed by NAD(P)H dehydrogenase (quinone): NFI81_12140; NAD(P)H dehydrogenase (quinone): NFI81_08770.
- 2-Polyprenyl-6-methoxy-1,4-benzoquinone <=> 2-Polyprenyl-3-methyl-6-methoxy-1,4-benzoquinone. 2-Polyprenyl-6-methoxy-1,4-benzoquinone + S-Adenosyl-L-methionine <=> 2-Polyprenyl-3-methyl-6-methoxy-1,4-benzoquinone + S-Adenosyl-L-homocysteine (R08774). Catalysed by demethylmenaquinone methyltransferase / 2-methoxy-6-polyprenyl-1,4-benzoquinol methylase: ubiE.
- Links Ubiquinol and Ubiquinone. 2 Ubiquinol + Oxygen + 4 H+ <=> 2 Ubiquinone + 2 H2O + 4 H+ (R11325, EC 7.1.1.7). Catalysed by cytochrome bd ubiquinol oxidase subunit I: NFI81_11035; cytochrome bd ubiquinol oxidase subunit II: NFI81_11040.
- Carboxynorspermidine <=> Norspermidine. Carboxynorspermidine <=> Norspermidine + CO2 (R09082, EC 4.1.1.96). Catalysed by carboxynorspermidine decarboxylase: nspC (NFI81_05325).
- meso-2,6-Diaminoheptanedioate <=> UDP-N-acetylmuramoyl-L-alanyl-gamma-D-glutamyl-meso-2,6-diaminopimelate. ATP + UDP-N-acetylmuramoyl-L-alanyl-D-glutamate + meso-2,6-Diaminoheptanedioate <=> ADP + Orthophosphate + UDP-N-acetylmuramoyl-L-alanyl-gamma-D-glutamyl-meso-2,6-diaminopimelate (R02788, EC 6.3.2.13). Catalysed by UDP-N-acetylmuramoyl-L-alanyl-D-glutamate--2,6-diaminopimelate ligase: NFI81_20420.
- UDP-N-acetylmuramoyl-L-alanyl-gamma-D-glutamyl-meso-2,6-diaminopimelate <=> UDP-N-acetylmuramoyl-L-alanyl-D-glutamyl-6-carboxy-L-lysyl-D-alanyl-D-alanine. ATP + UDP-N-acetylmuramoyl-L-alanyl-gamma-D-glutamyl-meso-2,6-diaminopimelate + D-Alanyl-D-alanine <=> ADP + Orthophosphate + UDP-N-acetylmuramoyl-L-alanyl-D-glutamyl-6-carboxy-L-lysyl-D-alanyl-D-alanine (R04617, EC 6.3.2.10). Catalysed by Alr-MurF fusion protein: NFI81_13455; UDP-N-acetylmuramoyl-tripeptide--D-alanyl-D-alanine ligase: NFI81_15690.
- UDP-N-acetylmuramoyl-L-alanyl-D-glutamyl-6-carboxy-L-lysyl-D-alanyl-D-alanine <=> Undecaprenyl-diphospho-N-acetylmuramoyl-L-alanyl-D-glutamyl-meso-2,6-diaminopimeloyl-D-alanyl-D-alanine. UDP-N-acetylmuramoyl-L-alanyl-D-glutamyl-6-carboxy-L-lysyl-D-alanyl-D-alanine + di-trans,poly-cis-Undecaprenyl phosphate <=> UMP + Undecaprenyl-diphospho-N-acetylmuramoyl-L-alanyl-D-glutamyl-meso-2,6-diaminopimeloyl-D-alanyl-D-alanine (R05630, EC 2.7.8.13). Catalysed by phospho-N-acetylmuramoyl-pentapeptide-transferase: mraY (NFI81_20415).
- Undecaprenyl-diphospho-N-acetylmuramoyl-L-alanyl-D-glutamyl-meso-2,6-diaminopimeloyl-D-alanyl-D-alanine <=> Undecaprenyl-diphospho-N-acetylmuramoyl-(N-acetylglucosamine)-L-alanyl-D-glutamyl-meso-2,6-diaminopimeloyl-D-alanyl-D-alanine. Undecaprenyl-diphospho-N-acetylmuramoyl-L-alanyl-D-glutamyl-meso-2,6-diaminopimeloyl-D-alanyl-D-alanine + UDP-N-acetyl-alpha-D-glucosamine <=> Undecaprenyl-diphospho-N-acetylmuramoyl-(N-acetylglucosamine)-L-alanyl-D-glutamyl-meso-2,6-diaminopimeloyl-D-alanyl-D-alanine + UDP (R05032, EC 2.4.1.227). Catalysed by UDP-N-acetylglucosamine--N-acetylmuramyl-(pentapeptide) pyrophosphoryl-undecaprenol N-acetylglucosamine transferase: murG (NFI81_21015).
- Sucrose <=> D-Glucose + D-Fructose. Sucrose + H2O <=> D-Fructose + D-Glucose (R00801, EC 3.2.1.20). Catalysed by alpha-glucosidase: NFI81_05485, NFI81_09895.
- alpha,alpha-Trehalose <=> D-Glucose. alpha,alpha-Trehalose + H2O <=> 2 D-Glucose (R00010, EC 3.2.1.28). Catalysed by alpha,alpha-trehalase: treA (NFI81_25135).
- UDP-glucose <=> alpha,alpha'-Trehalose 6-phosphate. UDP-glucose + alpha-D-Glucose 6-phosphate <=> UDP + alpha,alpha'-Trehalose 6-phosphate (R02737, EC 2.4.1.15). Catalysed by trehalose 6-phosphate synthase/phosphatase: NFI81_05935.
- alpha,alpha'-Trehalose 6-phosphate <=> alpha,alpha-Trehalose. alpha,alpha'-Trehalose 6-phosphate + H2O <=> alpha,alpha-Trehalose + Orthophosphate (R02778, EC 3.1.3.12). Catalysed by trehalose 6-phosphate synthase/phosphatase: NFI81_05935.
- Cellobiose <=> D-Glucose. Cellobiose + H2O <=> 2 D-Glucose (R00306, EC 3.2.1.21). Catalysed by beta-glucosidase: NFI81_13995.
- Cellulose <=> Cellodextrin. Cellulose + H2O <=> Cellulose + Cellodextrin (R11307, EC 3.2.1.4). Catalysed by endoglucanase: NFI81_01930, NFI81_10880.
- Cellodextrin <=> Cellobiose. Cellodextrin + (n-2) H2O <=> (n-2) D-Glucose + Cellobiose (R02887, EC 3.2.1.21). Catalysed by beta-glucosidase: NFI81_13995.
- Cellodextrin <=> Cellobiose (R11308, EC 3.2.1.4). Catalysed by endoglucanase: NFI81_01930, NFI81_10880.
- beta-D-Glucoside <=> D-Glucose. beta-D-Glucoside + H2O <=> D-Glucose + ROH (R03527, EC 3.2.1.21). Catalysed by beta-glucosidase: NFI81_13995.
- L-Arabinonate <=> 2-Dehydro-3-deoxy-L-arabinonate. L-Arabinonate <=> 2-Dehydro-3-deoxy-L-arabinonate + H2O (R02522, EC 4.2.1.25). Catalysed by L-arabonate dehydrase: NFI81_15530.
- L-Arabinose <=> L-Ribulose (R01761, EC 5.3.1.4). Catalysed by L-arabinose isomerase: araA (NFI81_09330).
- O-Succinyl-L-homoserine <=> L-Homocysteine. O-Succinyl-L-homoserine + Hydrogen sulfide <=> L-Homocysteine + Succinate (R01288, EC 2.5.1.-). Catalysed by O-succinylhomoserine sulfhydrylase: NFI81_25435.
- (Indol-3-yl)acetamide <=> Indole-3-acetate. (Indol-3-yl)acetamide + H2O <=> Indole-3-acetate + Ammonia (R03096, EC 3.5.1.4). Catalysed by amidase: NFI81_25685.
- 3-Hydroxyanthranilate <=> Cinnavalininate. 2 3-Hydroxyanthranilate + 4 Oxygen <=> Cinnavalininate + 2 Superoxide + 2 Hydrogen peroxide + 2 H+ (R02670, EC 1.11.1.21, 1.11.1.6). Catalysed by catalase: NFI81_04445; catalase-peroxidase: katG.
- Nicotinate D-ribonucleotide <=> Nicotinate. Nicotinate D-ribonucleotide + Diphosphate + ADP + Orthophosphate <=> Nicotinate + 5-Phospho-alpha-D-ribose 1-diphosphate + ATP + H2O + H+ (R01724, EC 6.3.4.21). Catalysed by nicotinate phosphoribosyltransferase: NFI81_13800.
- Nicotinate D-ribonucleotide <=> Nicotinate D-ribonucleoside. Nicotinate D-ribonucleotide + H2O <=> Nicotinate D-ribonucleoside + Orthophosphate (R03346, EC 3.1.3.5). Catalysed by 5'-nucleotidase: NFI81_06055; 5'/3'-nucleotidase: surE.
- NAD+ <=> NADP+. ATP + NAD+ <=> ADP + NADP+ (R00104, EC 2.7.1.23). Catalysed by NAD+ kinase: NFI81_19175.
- NAD+ <=> Nicotinamide. NAD+ + Histone N6-acetyl-L-lysine + H2O <=> Nicotinamide + Histone-L-lysine + O-Acetyl-ADP-ribose + H+ (R10633, EC 2.3.1.286). Catalysed by NAD-dependent protein deacetylase/lipoamidase: NFI81_07525.
- NAD+ <=> Nicotinamide. NAD+ + Protein N6-acetyl-L-lysine + H2O <=> Nicotinamide + Protein lysine + O-Acetyl-ADP-ribose + H+ (R10634, EC 2.3.1.286). Catalysed by NAD-dependent protein deacetylase/lipoamidase: NFI81_07525.
- dGDP <=> dGTP. dGTP + Pyruvate <=> dGDP + Phosphoenolpyruvate (R01858, EC 2.7.1.40). Catalysed by pyruvate kinase: pyk.
- dGDP <=> dGMP. ATP + dGMP <=> ADP + dGDP (R02090, EC 2.7.4.8). Catalysed by guanylate kinase: gmk.
- dCDP <=> dCMP. ATP + dCMP <=> ADP + dCDP (R01665, EC 2.7.4.25). Catalysed by CMP/dCMP kinase: cmk.
- 1,4-beta-D-Mannan <=> D-Mannose. 1,4-beta-D-Mannan + (n-1) H2O <=> n D-Mannose (R01332, EC 3.2.1.78). Catalysed by mannan endo-1,4-beta-mannosidase: NFI81_02910.
- L-Alanine <=> Pyruvate. L-Alanine + NAD+ + H2O <=> Pyruvate + Ammonia + NADH + H+ (R00396, EC 1.4.1.1). Catalysed by alanine dehydrogenase: ald (NFI81_01565), NFI81_13580.
- L-Alanine <=> D-Alanine (R00401, EC 5.1.1.1). Catalysed by Alr-MurF fusion protein: NFI81_13455.
- 2,3-Dihydroxytoluene <=> 2-Hydroxy-6-keto-2,4-heptadienoate. 2,3-Dihydroxytoluene + Oxygen <=> 2-Hydroxy-6-keto-2,4-heptadienoate (R04089, EC 1.13.11.2). Catalysed by catechol 2,3-dioxygenase: NFI81_01935.
- L-Citrulline <=> L-Arginine. L-Arginine + H2O <=> L-Citrulline + Ammonia (R00552, EC 3.5.3.6). Catalysed by arginine deiminase: NFI81_26095.
- 4-Guanidinobutanamide <=> 4-Guanidinobutanoate. 4-Guanidinobutanamide + H2O <=> 4-Guanidinobutanoate + Ammonia (R03180, EC 3.5.1.4). Catalysed by amidase: NFI81_25685.
- D-Arginine <=> 5-Guanidino-2-oxopentanoate. D-Arginine + 2-Oxo acid <=> 5-Guanidino-2-oxopentanoate + D-Amino acid (R02924, EC 2.6.1.21). Catalysed by D-alanine transaminase: NFI81_20605.
- Indole <=> L-Tryptophan. L-Serine + Indole <=> L-Tryptophan + H2O (R00674, EC 4.2.1.20). Catalysed by tryptophan synthase alpha chain: trpA; tryptophan synthase beta chain: trpB.
- Pyridoxal phosphate <=> Pyridoxamine phosphate. Pyridoxamine phosphate + H2O + Oxygen <=> Pyridoxal phosphate + Ammonia + Hydrogen peroxide (R00277, EC 1.4.3.5). Catalysed by pyridoxamine 5'-phosphate oxidase: pdxH.
- D-Gluconic acid <=> D-Glucono-1,5-lactone. D-Glucono-1,5-lactone + H2O <=> D-Gluconic acid (R01519, EC 3.1.1.17). Catalysed by gluconolactonase: NFI81_09420, NFI81_14620.
- D-Glucono-1,5-lactone <=> beta-D-Glucose. beta-D-Glucose + NAD+ <=> D-Glucono-1,5-lactone + NADH + H+ (R01520, EC 1.1.1.47). Catalysed by glucose 1-dehydrogenase: NFI81_07610.
- D-Glucono-1,5-lactone <=> beta-D-Glucose. beta-D-Glucose + NADP+ <=> D-Glucono-1,5-lactone + NADPH + H+ (R01521, EC 1.1.1.47). Catalysed by glucose 1-dehydrogenase: NFI81_07610.
- D-Glucono-1,5-lactone <=> D-Glucose. D-Glucose + Ubiquinone <=> D-Glucono-1,5-lactone + Ubiquinol (R06620, EC 1.1.5.2). Catalysed by quinoprotein glucose dehydrogenase: NFI81_01190, NFI81_06125, NFI81_13600, NFI81_15200.
- D-Gluconic acid <=> 6-Phospho-D-gluconate. ATP + D-Gluconic acid <=> ADP + 6-Phospho-D-gluconate (R01737, EC 2.7.1.12). Catalysed by gluconokinase: NFI81_14335.
- 2-Dehydro-3-deoxy-D-gluconate <=> (4S)-4,6-Dihydroxy-2,5-dioxohexanoate. 2-Dehydro-3-deoxy-D-gluconate + NAD+ <=> (4S)-4,6-Dihydroxy-2,5-dioxohexanoate + NADH + H+ (R01542, EC 1.1.1.127). Catalysed by 2-dehydro-3-deoxy-D-gluconate 5-dehydrogenase: kduD (NFI81_24305).
- O-Phospho-L-serine <=> L-Cysteine. O-Phospho-L-serine + Hydrogen sulfide <=> L-Cysteine + Orthophosphate (R07274, EC 2.5.1.47). Catalysed by cysteine synthase: NFI81_02330.
- Thymidine <=> dTMP. ATP + Thymidine <=> ADP + dTMP (R01567, EC 2.7.1.21). Catalysed by thymidine kinase: NFI81_16325.
- dTTP <=> dTMP. dTTP + H2O <=> dTMP + Diphosphate (R11323, EC 3.6.1.-). Catalysed by nucleoside triphosphate pyrophosphatase: NFI81_09410.
- Thymidine <=> dTMP. dTMP + H2O <=> Thymidine + Orthophosphate (R01569, EC 3.1.3.5). Catalysed by 5'-nucleotidase: NFI81_06055; 5'/3'-nucleotidase: surE.
- 3-Hydroxypimeloyl-CoA <=> 3-Oxopimeloyl-CoA. 3-Hydroxypimeloyl-CoA + NAD+ <=> 3-Oxopimeloyl-CoA + NADH + H+ (R05305, EC 1.1.1.35). Catalysed by 3-hydroxyacyl-CoA dehydrogenase: NFI81_20450.
- 3-Oxopimeloyl-CoA <=> Glutaryl-CoA. 3-Oxopimeloyl-CoA + CoA <=> Glutaryl-CoA + Acetyl-CoA (R05586, EC 2.3.1.16). Catalysed by acetyl-CoA acyltransferase: NFI81_20575.
- Biotin <=> Biotinyl-5'-AMP. ATP + Biotin <=> Diphosphate + Biotinyl-5'-AMP (R01074, EC 6.3.4.15). Catalysed by BirA family transcriptional regulator, biotin operon repressor / biotin---[acetyl-CoA-carboxylase] ligase: NFI81_13190.
- Biotinyl-5'-AMP <=> Holo-[carboxylase]. Biotinyl-5'-AMP + Apo-[carboxylase] <=> AMP + Holo-[carboxylase] (R05145, EC 6.3.4.15). Catalysed by BirA family transcriptional regulator, biotin operon repressor / biotin---[acetyl-CoA-carboxylase] ligase: NFI81_13190.
- HCO3- <=> CO2. HCO3- + H+ <=> CO2 + H2O (R10092, EC 4.2.1.1). Catalysed by carbonic anhydrase: can (NFI81_15030), can (NFI81_23885).
- alpha-Maltose 1-phosphate <=> Amylose. alpha-Maltose 1-phosphate + Amylose(n) <=> Orthophosphate + Amylose(n+2) (R09994, EC 2.4.99.16). Catalysed by starch synthase (maltosyl-transferring): NFI81_01320.
- Starch <=> Dextrin. Starch <=> Dextrin + Maltose (R02112, EC 3.2.1.1). Catalysed by alpha-amylase: NFI81_04335, NFI81_09415; maltose alpha-D-glucosyltransferase / alpha-amylase: treS (NFI81_01315), NFI81_02105.
- Maltodextrin <=> Maltose. Maltodextrin + H2O <=> Maltose (R11262, EC 3.2.1.1). Catalysed by alpha-amylase: NFI81_04335, NFI81_09415; maltose alpha-D-glucosyltransferase / alpha-amylase: treS, NFI81_02105.
- Maltose <=> D-Glucose. Maltose + H2O <=> 2 D-Glucose (R00028, EC 3.2.1.20). Catalysed by alpha-glucosidase: NFI81_05485, NFI81_09895.
- Maltose <=> D-Glucose. Maltose + Orthophosphate <=> D-Glucose + beta-D-Glucose 1-phosphate (R01555, EC 2.4.1.8). Catalysed by maltose phosphorylase: NFI81_24730.
- Maltose <=> alpha,alpha-Trehalose (R01557, EC 5.4.99.16). Catalysed by maltose alpha-D-glucosyltransferase / alpha-amylase: treS, NFI81_02105.
- 4a-Hydroxytetrahydrobiopterin <=> Dihydrobiopterin. 4a-Hydroxytetrahydrobiopterin <=> Dihydrobiopterin + H2O (R04734, EC 4.2.1.96). Catalysed by 4a-hydroxytetrahydrobiopterin dehydratase: NFI81_13395.
- Tetrahydrobiopterin <=> 7,8-Dihydrobiopterin. Tetrahydrobiopterin + NADP+ <=> 7,8-Dihydrobiopterin + NADPH + H+ (R11765, EC 1.5.1.3). Catalysed by dihydrofolate reductase: NFI81_14295, NFI81_17010.
- O-Acetyl-L-serine <=> S-Sulfo-L-cysteine. O-Acetyl-L-serine + Thiosulfate <=> S-Sulfo-L-cysteine + Acetate (R03132, EC 2.5.1.144). Catalysed by S-sulfo-L-cysteine synthase (O-acetyl-L-serine-dependent): cysM (NFI81_22410).
- Naringenin <=> Naringenin 7-O-beta-D-glucoside. Naringenin 7-O-beta-D-glucoside + H2O <=> Naringenin + beta-D-Glucose (R13081, EC 3.2.1.21). Catalysed by beta-glucosidase: NFI81_13995.
- N-Acetylneuraminate <=> N-Acetyl-D-mannosamine. N-Acetylneuraminate <=> N-Acetyl-D-mannosamine + Pyruvate (R01811, EC 4.1.3.3). Catalysed by N-acetylneuraminate lyase: NFI81_11745.
- (S)-4-Hydroxymandelonitrile <=> Dhurrin. Dhurrin + H2O <=> (S)-4-Hydroxymandelonitrile + beta-D-Glucose (R10035, EC 3.2.1.21). Catalysed by beta-glucosidase: NFI81_13995.
- N-Acylsphingosine <=> Glucosylceramide. Glucosylceramide + H2O <=> D-Glucose + N-Acylsphingosine (R01498, EC 3.2.1.45). Catalysed by glucosylceramidase: NFI81_03805.
- Galactosylceramide <=> GM4. Galactosylceramide + N-Acetylneuraminate <=> GM4 + H2O (R04018, EC 3.2.1.18). Catalysed by sialidase-1: NFI81_11725.
- L-Ribulose 5-phosphate <=> L-Ribulose. ATP + L-Ribulose <=> ADP + L-Ribulose 5-phosphate (R02439, EC 2.7.1.16). Catalysed by L-ribulokinase: NFI81_09335.
- Formaldehyde <=> Formate. Formaldehyde + NAD+ + H2O <=> Formate + NADH + H+ (R00604, EC 1.2.1.46). Catalysed by glutathione-independent formaldehyde dehydrogenase: NFI81_11235, fdhA (NFI81_25180).
- Molybdoenzyme molybdenum cofactor <=> Guanylyl molybdenum cofactor. Molybdoenzyme molybdenum cofactor + GTP <=> Guanylyl molybdenum cofactor + Diphosphate (R11581, EC 2.7.7.77). Catalysed by molybdenum cofactor guanylyltransferase: NFI81_25175.
- Molybdoenzyme molybdenum cofactor <=> Cytidylyl molybdenum cofactor. Molybdoenzyme molybdenum cofactor + CTP <=> Cytidylyl molybdenum cofactor + Diphosphate (R11582, EC 2.7.7.76). Catalysed by molybdenum cofactor cytidylyltransferase: NFI81_12550.
- 5-Oxoproline <=> L-Glutamate. ATP + 5-Oxoproline + 2 H2O <=> ADP + Orthophosphate + L-Glutamate (R00251, EC 3.5.2.9). Catalysed by 5-oxoprolinase (ATP-hydrolysing): NFI81_16835.
- Propanoate <=> Propanoyl-CoA. ATP + Propanoate + CoA <=> AMP + Diphosphate + Propanoyl-CoA (R00925, EC 6.2.1.1). Catalysed by acetyl-CoA synthetase: acs.
- Propanoate <=> Propanoyl phosphate. ATP + Propanoate <=> ADP + Propanoyl phosphate (R01353, EC 2.7.2.1). Catalysed by acetate kinase: NFI81_25705.
- D-Galactosamine 6-phosphate <=> D-Tagatose 6-phosphate. D-Galactosamine 6-phosphate + H2O <=> D-Tagatose 6-phosphate + Ammonia (R08365, EC 3.5.99.-). Catalysed by D-galactosamine 6-phosphate deaminase/isomerase: NFI81_03725.
- D-Tagatose 6-phosphate <=> D-Tagatose 1,6-bisphosphate. D-Tagatose 6-phosphate + ATP <=> D-Tagatose 1,6-bisphosphate + ADP (R03236, EC 2.7.1.11). Catalysed by 6-phosphofructokinase 1: pfkA; 6-phosphofructokinase 2: NFI81_15490.
- D-Tagatose 1,6-bisphosphate <=> D-Glyceraldehyde 3-phosphate. D-Tagatose 1,6-bisphosphate <=> Glycerone phosphate + D-Glyceraldehyde 3-phosphate (R01069, EC 4.1.2.40). Catalysed by tagatose 1,6-diphosphate aldolase GatY/KbaY: NFI81_03735.
- D-Tagatose 6-phosphate <=> D-Tagatose 1,6-bisphosphate. CTP + D-Tagatose 6-phosphate <=> CDP + D-Tagatose 1,6-bisphosphate (R03237, EC 2.7.1.11). Catalysed by 6-phosphofructokinase 1: pfkA; 6-phosphofructokinase 2: NFI81_15490.
- D-Tagatose 6-phosphate <=> D-Tagatose 1,6-bisphosphate. UTP + D-Tagatose 6-phosphate <=> UDP + D-Tagatose 1,6-bisphosphate (R03238, EC 2.7.1.11). Catalysed by 6-phosphofructokinase 1: pfkA; 6-phosphofructokinase 2: NFI81_15490.
- D-Tagatose 6-phosphate <=> D-Tagatose 1,6-bisphosphate. ITP + D-Tagatose 6-phosphate <=> IDP + D-Tagatose 1,6-bisphosphate (R03239, EC 2.7.1.11). Catalysed by 6-phosphofructokinase 1: pfkA; 6-phosphofructokinase 2: NFI81_15490.
- myo-Inositol 4-phosphate <=> myo-Inositol. myo-Inositol 4-phosphate + H2O <=> myo-Inositol + Orthophosphate (R01186, EC 3.1.3.25). Catalysed by myo-inositol-1(or 4)-monophosphatase: NFI81_13410.
- Agmatine <=> N-Carbamoylputrescine. Agmatine + H2O <=> N-Carbamoylputrescine + Ammonia (R01416, EC 3.5.3.12). Catalysed by agmatine deiminase: NFI81_25340.
- N-Carbamoylputrescine <=> Putrescine. N-Carbamoylputrescine + H2O <=> Putrescine + CO2 + Ammonia (R01152, EC 3.5.1.53). Catalysed by N-carbamoylputrescine amidase: NFI81_25375.
- Carboxyspermidine <=> Spermidine. Carboxyspermidine <=> Spermidine + CO2 (R09081, EC 4.1.1.96). Catalysed by carboxynorspermidine decarboxylase: nspC.
- Agmatine <=> N1-[(S)-3-amino-3-carboxypropyl]agmatine. N1-[(S)-3-amino-3-carboxypropyl]agmatine + NADP+ + H2O <=> Agmatine + L-Aspartate 4-semialdehyde + NADPH + H+ (R13291, EC 1.5.1.55). Catalysed by carboxyaminopropylagmatine dehydrogenase: NFI81_24080.
- N1-[(S)-3-amino-3-carboxypropyl]agmatine <=> N1-(3-Aminopropyl)agmatine. N1-[(S)-3-amino-3-carboxypropyl]agmatine <=> N1-(3-Aminopropyl)agmatine + CO2 (R13284, EC 4.1.1.127). Catalysed by carboxyaminopropylagmatine decarboxylase: nspC.
- L-Glutamate 5-semialdehyde <=> L-Glutamate. L-Glutamate 5-semialdehyde + NAD+ + H2O <=> L-Glutamate + NADH + H+ (R00245, EC 1.2.1.88). Catalysed by 1-pyrroline-5-carboxylate dehydrogenase: pruA.
- 3'-Phosphoadenylyl sulfate <=> Adenylyl sulfate. 3'-Phosphoadenylyl sulfate + H2O <=> Adenylyl sulfate + Orthophosphate (R00508, EC 3.1.3.7). Catalysed by bifunctional oligoribonuclease and PAP phosphatase NrnA: NFI81_16410.
- D-Galactose <=> D-Tagatose (R13545, EC 5.3.1.4). Catalysed by L-arabinose isomerase: araA.
- UDP-L-arabinose <=> UDP-L-arabinofuranose (R09009, EC 5.4.99.9). Catalysed by UDP-galactopyranose mutase: glf.
- Lactose <=> alpha-D-Glucose + D-Galactose. Lactose + H2O <=> alpha-D-Glucose + D-Galactose (R01678, EC 3.2.1.23). Catalysed by beta-galactosidase: NFI81_17750.
- Raffinose <=> Sucrose. Raffinose + H2O <=> D-Galactose + Sucrose (R01103, EC 3.2.1.22). Catalysed by alpha-galactosidase: NFI81_02945.

This pathway is Metabolic pathways - Dyadobacter fanqingshengii.
KEGG pathway dfq01100
